iECs_1301_b (domvie/RobustQ): Inner Membrane
Organism: an organism or community that the file does not name
3 reactions.

1. Xanthosine transport via proton symport (periplasm) (XTSNt2rpp)
   H+ [cytoplasm] + Xanthosine [cytoplasm] <-> Xanthosine [periplasm] + H+ [periplasm]

2. uridine transport in via proton symport; reversible (periplasm) (URIt2rpp)
   Uridine [cytoplasm] + H+ [cytoplasm] <-> Uridine [periplasm] + H+ [periplasm]

3. cytidine transport in via proton symport; reversible (periplasm) (CYTDt2rpp)
   H+ [cytoplasm] + Cytidine [cytoplasm] <-> Cytidine [periplasm] + H+ [periplasm]